# Streptomycin biosynthesis - Chryseobacterium sp. 6424
KEGG pathway chrz00521
Organism: Chryseobacterium sp. 6424 (Prokaryotes > Bacteria > Bacteroidota > Chryseobacterium)
The steps and any description are KEGG's general ones. This genome's genes are matched to them by orthology.
Class: Metabolism > Biosynthesis of other secondary metabolites

[dTDP-L-Rha biosynthesis, Glc-1P => dTDP-L-Rha (module M00793, complete in this genome)]
Step 1: D-Glucose 1-phosphate => dTDP-glucose. dTTP + D-Glucose 1-phosphate <=> Diphosphate + dTDP-glucose (R02328, EC 2.7.7.24). Catalysed by glucose-1-phosphate thymidylyltransferase: rfbA (CO230_02315), CO230_01040.
Step 2: dTDP-glucose => dTDP-4-oxo-6-deoxy-D-glucose. dTDP-glucose <=> dTDP-4-oxo-6-deoxy-D-glucose + H2O (R06513, EC 4.2.1.46). Catalysed by dTDP-glucose 4,6-dehydratase: rfbB (CO230_02305).
Step 3: dTDP-4-oxo-6-deoxy-D-glucose <=> dTDP-4-dehydro-beta-L-rhamnose (R06514, EC 5.1.3.13). Catalysed by dTDP-4-dehydrorhamnose 3,5-epimerase: rfbC (CO230_02300).
Step 4: dTDP-4-dehydro-beta-L-rhamnose => dTDP-L-rhamnose. dTDP-L-rhamnose + NADP+ <=> dTDP-4-dehydro-beta-L-rhamnose + NADPH + H+ (R02777, EC 1.1.1.133). Catalysed by dTDP-4-dehydrorhamnose reductase: rfbD (CO230_00935).

[Further reactions]
D-Glucose 1-phosphate <=> D-Glucose 6-phosphate (R08639, EC 5.4.2.2). Catalysed by phosphoglucomutase: CO230_05105.
D-Glucose => D-Glucose 6-phosphate. ATP + D-Glucose <=> ADP + D-Glucose 6-phosphate (R00299, EC 2.7.1.2). Catalysed by glucokinase: CO230_04915; glucokinase: CO230_11510.

[Modules complete in this genome]
dTDP-L-Rha biosynthesis, Glc-1P => dTDP-L-Rha (M00793)
